# Vitamin B6 metabolism - Flavobacteriaceae bacterium UJ101
KEGG pathway fbu00750
Organism: Flavobacteriaceae bacterium UJ101 (Prokaryotes > Bacteria > Bacteroidota > unclassified Flavobacteriaceae)
Projected from a reference pathway through KEGG orthologs, so not all of it need apply to this organism.
Class: Metabolism > Metabolism of cofactors and vitamins

Reactions
- 2-Oxo-3-hydroxy-4-phosphobutanoate <=> O-Phospho-4-hydroxy-L-threonine. O-Phospho-4-hydroxy-L-threonine + 2-Oxoglutarate <=> 2-Oxo-3-hydroxy-4-phosphobutanoate + L-Glutamate (R05085, EC 2.6.1.52). Catalysed by phosphoserine aminotransferase: serC|PSAT1 (UJ101_00703).
- 3-Amino-2-oxopropyl phosphate => Pyridoxine phosphate. 3-Amino-2-oxopropyl phosphate + 1-Deoxy-D-xylulose 5-phosphate <=> Pyridoxine phosphate + Orthophosphate + 2 H2O (R05838, EC 2.6.99.2). Catalysed by pyridoxine 5-phosphate synthase: pdxJ (UJ101_00934).
- Pyridoxine phosphate => Pyridoxal phosphate. Pyridoxine phosphate + Oxygen <=> Hydrogen peroxide + Pyridoxal phosphate (R00278, EC 1.4.3.5). Catalysed by pyridoxamine 5'-phosphate oxidase: pdxH|PNPO (UJ101_00435).
- O-Phospho-4-hydroxy-L-threonine => 4-Hydroxy-L-threonine. O-Phospho-4-hydroxy-L-threonine + H2O <=> 4-Hydroxy-L-threonine + Orthophosphate (R05086, EC 4.2.3.1). Catalysed by threonine synthase: thrC (UJ101_01684).
- Pyridoxine <=> Pyridoxal. Pyridoxine + Oxygen <=> Pyridoxal + Hydrogen peroxide (R01711, EC 1.4.3.5). Catalysed by pyridoxamine 5'-phosphate oxidase: pdxH|PNPO.
- Pyridoxamine phosphate => Pyridoxal phosphate. Pyridoxamine phosphate + H2O + Oxygen <=> Pyridoxal phosphate + Ammonia + Hydrogen peroxide (R00277, EC 1.4.3.5). Catalysed by pyridoxamine 5'-phosphate oxidase: pdxH|PNPO.
- Pyridoxamine <=> Pyridoxal. Pyridoxamine + H2O + Oxygen <=> Pyridoxal + Ammonia + Hydrogen peroxide (R01710, EC 1.4.3.5). Catalysed by pyridoxamine 5'-phosphate oxidase: pdxH|PNPO.
